One subsystem of AGORA2 Bifidobacterium pseudocatenulatum IPLA36007, a genome-scale metabolic model of Bifidobacterium pseudocatenulatum IPLA36007, version 2.01: 20 reactions and 17 genes.

1. Deoxyribokinase, EC 2.7.1.15
   ATP + 2-deoxy-D-ribose → 2-deoxy-D-ribose 5-phosphate(2-) + ADP + H+  (cytosol)
   Genes: AW18_RS04900 or AW18_RS02315

2. Sedoheptulose 1,7-bisphosphate D-glyceraldehyde-3-phosphate-lyase, EC 4.1.2.13
   Sedoheptulose 1,7-bisphosphate ⇌ Dihydroxyacetone phosphate + D-Erythrose 4-phosphate  (cytosol)
   Genes: AW18_RS04235

3. Transaldolase, EC 2.2.1.2
   Glyceraldehyde 3-phosphate + Sedoheptulose 7-phosphate ⇌ D-Erythrose 4-phosphate + D-Fructose 6-phosphate  (cytosol)
   Genes: AW18_RS01350

4. Transketolase, EC 2.2.1.1
   D-Erythrose 4-phosphate + D-xylulose 5-phosphate(2-) ⇌ D-Fructose 6-phosphate + Glyceraldehyde 3-phosphate  (cytosol)
   Genes: AW18_RS01345

5. Transketolase, EC 2.2.1.1
   alpha-D-Ribose 5-phosphate + D-xylulose 5-phosphate(2-) ⇌ Glyceraldehyde 3-phosphate + Sedoheptulose 7-phosphate  (cytosol)
   Genes: AW18_RS01345

6. beta-D-Glucose-6-phosphateNADP+ 1-oxoreductase, EC 1.1.1.49
   beta-D-glucose 6-phosphate + NADP+ ⇌ 6-phospho-D-glucono-1,5-lactone + H+ + NADPH  (cytosol)
   Genes: AW18_RS06360

7. 6-Phosphogluconolactonase, EC 3.1.1.31
   6-phospho-D-glucono-1,5-lactone + H2O → 6-Phospho-D-gluconate + H+  (cytosol)
   Genes: AW18_RS06350

8. Phosphogluconate Dehydrogenase, EC 1.1.1.351, 1.1.1.44
   6-Phospho-D-gluconate + NADP+ → CO2 + NADPH + D-ribulose 5-phosphate(2-)  (cytosol)
   Genes: AW18_RS06375

9. Ribulose 5-Phosphate 3-Epimerase, EC 5.1.3.1
   D-ribulose 5-phosphate(2-) ⇌ D-xylulose 5-phosphate(2-)  (cytosol)
   Genes: AW18_RS01115

10. D-Xylulose 5-phosphate D-glyceraldehyde-3-phosphate-lyase, EC 4.1.2.22
   phosphate + D-xylulose 5-phosphate(2-) → Acetyl phosphate + Glyceraldehyde 3-phosphate + H2O  (cytosol)
   Genes: AW18_RS05980

11. Ribose-5-Phosphate Isomerase, EC 5.3.1.6
   alpha-D-Ribose 5-phosphate ⇌ D-ribulose 5-phosphate(2-)  (cytosol)
   Genes: AW18_RS04845

12. phosphogluconate dehydrogenase, NAD-dependent
   6-Phospho-D-gluconate + NAD+ → CO2 + NADH + D-ribulose 5-phosphate(2-)  (cytosol)
   Genes: AW18_RS06375

13. glucose 6-phosphate dehydrogenase
   D-Glucose 6-phosphate + NADP+ → 6-phospho-D-glucono-1,5-lactone + H+ + NADPH  (cytosol)
   Genes: AW18_RS06360

14. gluconokinase, EC 2.7.1.12
   ATP + D-gluconate → 6-Phospho-D-gluconate + ADP + H+  (cytosol)
   Genes: AW18_RS03415

15. Ribokinase, EC 2.7.1.15
   ATP + D-ribose → ADP + H+ + alpha-D-Ribose 5-phosphate  (cytosol)
   Genes: AW18_RS02315 or AW18_RS04900

16. Phosphoribosylpyrophosphate Synthetase, EC 2.7.6.1
   ATP + alpha-D-Ribose 5-phosphate ⇌ AMP + H+ + 5-Phospho-alpha-D-ribose 1-diphosphate  (cytosol)
   Genes: AW18_RS01030 or AW18_RS02310

17. D-Ribulokinase, EC 2.7.1.47
   ATP + D-ribulose → ADP + H+ + D-ribulose 5-phosphate(2-)  (cytosol)
   Genes: AW18_RS01960

18. L-ribulokinase (L-ribulose), EC 2.7.1.16
   ATP + L-Ribulose → ADP + H+ + L-Ribulose 5-phosphate  (cytosol)
   Genes: AW18_RS01960

19. Xylitol Dehydrogenase (D-Xyulose-Forming), EC 1.1.1.9
   NAD+ + xylitol ⇌ H+ + NADH + D-xylulose  (cytosol)
   Genes: AW18_RS02765

20. Xylulokinase, EC 2.7.1.17
   ATP + D-xylulose → ADP + H+ + D-xylulose 5-phosphate(2-)  (cytosol)
   Genes: AW18_RS07500

Genes: AW18_RS04900, AW18_RS02315, AW18_RS04235, AW18_RS06360, AW18_RS06375, AW18_RS03415, AW18_RS06350, AW18_RS01030, AW18_RS02310, AW18_RS01960, AW18_RS01115, AW18_RS04845, AW18_RS01350, AW18_RS01345, AW18_RS05980, AW18_RS07500, AW18_RS02765

Subsystem: Pentose phosphate pathway